A KEGG organism pathway
Organism: Bacteroides intestinalis (Prokaryotes > Bacteria > Bacteroidota > Bacteroides)
The steps and any description are KEGG's general ones. This genome's genes are matched to them by orthology.

## Reactions
Sulfate => Adenylyl sulfate. ATP + Sulfate <=> Diphosphate + Adenylyl sulfate (R00529, EC 2.7.7.4). Catalysed by sulfate adenylyltransferase subunit 1: cysN (DXK01_019165); sulfate adenylyltransferase subunit 2: cysD (DXK01_019170).
Adenylyl sulfate => 3'-Phosphoadenylyl sulfate. ATP + Adenylyl sulfate <=> ADP + 3'-Phosphoadenylyl sulfate (R00509, EC 2.7.1.25). Catalysed by adenylylsulfate kinase: cysC (DXK01_019175).
Hydrogen sulfide => L-Cysteine. O-Acetyl-L-serine + Hydrogen sulfide <=> L-Cysteine + Acetate (R00897, EC 2.5.1.47). Catalysed by cysteine synthase: cysK (DXK01_005465), cysK (DXK01_021480).

This pathway is Sulfur cycle - Bacteroides intestinalis.
KEGG pathway bis01320
Class: Pathway map

Sulfur is one of the six most common chemical elements CHNOPS that constitute living organisms. This map shows a biogeochemical cycle of sulfur compounds and how different microorganisms are responsible for chemical transformations under different environments including atmospheric, hydrospheric and lithospheric environments. Details of chemical reactions and responsible enzymes are shown in map00920 for Sulfur metabolism. Here chemical transformations are represented by KEGG modules, including sulfur reduction from elemental sulfur to hydrogen sulfide by sulfur-reducing bacteria and archaea, sulfide oxidation from hydrogen sulfide to elemental sulfur by sulfur-oxidizing phototrophs, sulfur oxidataion from thiosulfate to sulfate by sulfur-oxidizing chemotrophs, dissimilatory sulfate reduction by sulfate-reducing bacteria and archaea, and assimilatory sulfate reduction by both prokaryotes and eukaryotes excluding animals.

## Modules complete in this genome
Cysteine biosynthesis, serine => cysteine (M00021)
